UTP and CTP dephosphorylation I in an organism or community that the file does not name
Subsystem of miBC2022_Adlercreutzia_aquisgranensis_DSM108611-draft (thh32/MiMiC2), a genome-scale metabolic model of an organism or community that the file does not name. It holds 3 reactions and 22 genes.

1. ATP phosphohydrolase (protein-secreting), EC 7.6.2.2, 3.6.3.44
   H2O + ATP => H+ + ADP + Phosphate  (cytosol)
   Genes: (NODE_11_length_131624_cov_385.780763_69825_71273 or NODE_11_length_131624_cov_385.780763_83776_84525 or NODE_11_length_131624_cov_385.780763_57831_56347 or NODE_12_length_122731_cov_429.952631_97350_98099 or NODE_14_length_88975_cov_377.936635_68115_67342 or NODE_14_length_88975_cov_377.936635_69218_68484 or NODE_1_length_350646_cov_409.063520_204490_205422 or NODE_3_length_224018_cov_390.624977_137003_138487 or NODE_3_length_224018_cov_390.624977_112773_114230 or NODE_4_length_210001_cov_364.168847_41491_43149 or NODE_7_length_156666_cov_373.657805_85636_83876 or NODE_7_length_156666_cov_373.657805_87411_85795 or NODE_7_length_156666_cov_373.657805_50627_49194 or NODE_7_length_156666_cov_373.657805_137833_138798) and NODE_4_length_210001_cov_364.168847_30584_33454 and NODE_4_length_210001_cov_364.168847_39852_41339 and NODE_5_length_207046_cov_415.047210_151417_150215 and NODE_8_length_153514_cov_386.086205_13058_12273 and NODE_9_length_137209_cov_376.692982_87277_88827 and NODE_9_length_137209_cov_376.692982_89794_91191 and NODE_9_length_137209_cov_376.692982_88846_89733
   KEGG R00086; MetaNetX MNXR96131

2. UTP:ammonia ligase(ADP-forming), EC 6.3.4.2
   ATP + NH3 + UTP => 2 H+ + ADP + Phosphate + CTP  (cytosol)
   Genes: NODE_7_length_156666_cov_373.657805_146027_147673
   KEGG R00571; MetaNetX MNXR96944

3. UTP:L-glutamine amido-ligase (ADP-forming), EC 6.3.4.2
   H2O + ATP + L-Glutamine + UTP => 2 H+ + ADP + Phosphate + L-Glutamate + CTP  (cytosol)
   Genes: NODE_7_length_156666_cov_373.657805_146027_147673
   KEGG R00573; MetaNetX MNXR96945